Polycyclic aromatic hydrocarbon degradation - Burkholderia cenocepacia DWS 37E-2
KEGG pathway bcew00624
Organism: Burkholderia cenocepacia DWS 37E-2 (Prokaryotes > Bacteria > Betaproteobacteria > Burkholderia)
Derived from the reference map by orthology, which does not show that the pathway is active here.
Only part of this genome's gene assignments is listed here.
Class: Metabolism > Xenobiotics biodegradation and metabolism

Reactions:
3,4-Dihydroxybenzoate => 3-Carboxy-cis,cis-muconate. 3,4-Dihydroxybenzoate + Oxygen <=> 3-Carboxy-cis,cis-muconate (R01631, EC 1.13.11.3). Catalysed by protocatechuate 3,4-dioxygenase, alpha subunit: pcaG (DM40_4205); protocatechuate 3,4-dioxygenase, beta subunit: pcaH (DM40_4206).
